beta-Alanine metabolism in Acinetobacter baumannii (strain AB0057)
Subsystem of Path2Models BMID000000141096, a genome-scale metabolic model of Acinetobacter baumannii (strain AB0057). It holds 11 reactions and 21 genes.
The model assigns no subsystems; reactions are grouped by the KEGG pathway of their KEGG reaction, so a group may be only a fragment of its pathway. Arrows are two-way because the pipeline did not curate directions.

- H2O + 4-ammoniobutanal + NAD(+) <=> 2 H(+) + NADH(2-) + 4-aminobutanoate in the intracellular. 4-aminobutanal:NAD+ 1-oxidoreductase (EC 1.2.1.-, 1.2.1.19, 1.2.1.3), encoded by AB57_1557 or AB57_2434.
- CoA + 3-oxopropanoate + NAD(+) <=> NADH(2-) + CO(2) + acetyl-CoA(4-) in the intracellular. 3-Oxopropanoate:NAD+ oxidoreductase (decarboxylating, CoA-acetylating) (EC 1.2.1.-, 1.2.1.18, 1.2.1.27), encoded by AB57_0144 or AB57_2593 or MetaCyc_GHQY_2579_MONOMER.
- CO(2) + acetyl-CoA(4-) + NADPH <=> CoA + 3-oxopropanoate + NADP(+) in the intracellular. 3-Oxopropanoate:NADP+ oxidoreductase (decarboxylating, CoA-acetylating) (EC 1.2.1.-, 1.2.1.18), encoded by AB57_0144 or AB57_2593.
- 3-oxopropanoate + L-alanine zwitterion <=> beta-alanine zwitterion + pyruvate in the intracellular. L-Alanine:3-oxopropanoate aminotransferase (EC 2.6.1.18), encoded by AB57_2594 or AB57_3728 or MetaCyc_GHQY_2580_MONOMER.
- 3-oxopropanoate + L-glutamate <=> beta-alanine zwitterion + 2-oxoglutarate in the intracellular. beta-alanine:2-oxoglutarate aminotransferase (EC 2.6.1.19, 2.6.1.55), encoded by AB57_3728 or AB57_2594 or MetaCyc_GHQY_3720_MONOMER.
- H(+) + diphosphate(3-) + AMP + (R)-pantothenate <=> beta-alanine zwitterion + ATP + (R)-pantoate in the intracellular. (R)-Pantoate:beta-alanine ligase (AMP-forming) (EC 6.3.2.1), encoded by AB57_0690 or MetaCyc_GHQY_701_MONOMER.
- H(+) + L-aspartate(1-) <=> CO(2) + beta-alanine zwitterion in the intracellular. L-aspartate 1-carboxy-lyase (beta-alanine-forming) (EC 4.1.1.11, 4.1.1.15), encoded by AB57_0879 or MetaCyc_GHQY_892_MONOMER.
- H2O + 3-ammoniopropanal + NAD(+) <=> 2 H(+) + NADH(2-) + beta-alanine zwitterion in the intracellular. 3-aminopropanal:NAD+ oxidoreductase (EC 1.2.1.-, 1.2.1.19, 1.2.1.3, 1.2.1.5, 1.2.1.8), encoded by AB57_1557 or AB57_2434.
- H(+) + propionyl-CoA(4-) + FAD <=> H(+) + FADH2 + acryloyl-CoA(4-) in the intracellular. Propanoyl-CoA:(acceptor) 2,3-oxidoreductase (EC 1.3.8.7, 1.3.99.3), encoded by AB57_1192 or AB57_1864 or AB57_3464.
- H2O + acryloyl-CoA(4-) <=> 3-hydroxypropanoyl-CoA(4-) in the intracellular. 3-Hydroxypropionyl-CoA hydro-lyase (EC 4.2.1.116, 4.2.1.17), encoded by AB57_0148 or AB57_0387 or AB57_1524 or AB57_3357.
- H2O + propane-1,3-diamine + dioxygen <=> NH4(+) + hydrogen peroxide + 3-ammoniopropanal in the intracellular. primary-amine oxidase (EC 1.4.3.21, 1.4.3.22, 1.4.3.6), encoded by AB57_2189.

Genes: AB57_1557, AB57_2434, AB57_1192, AB57_1864, AB57_3464, AB57_0148, AB57_0387, AB57_1524, AB57_3357, AB57_0144, AB57_2593, MetaCyc_GHQY_2579_MONOMER, AB57_2594, AB57_3728, MetaCyc_GHQY_2580_MONOMER, MetaCyc_GHQY_3720_MONOMER, AB57_0690, MetaCyc_GHQY_701_MONOMER, AB57_0879, MetaCyc_GHQY_892_MONOMER, AB57_2189